One subsystem of 290054.0 (lanl/friendlyNets), a genome-scale metabolic model of Eubacterium coprostanoligenes: 3 reactions and 2 genes.
The model file names no subsystems; reactions are grouped by the subsystem or pathway that their identifiers have in BiGG, VMH, KEGG or MetaCyc, so a group may be only a fragment of its pathway.

- D-fructose-6-phosphate + ATP → D-fructose-1,6-bisphosphate + ADP + H+ in the cytosol. ATP:D-fructose-6-phosphate 1-phosphotransferase (EC 2.7.1.11), encoded by MCI6253593.1.
- D-fructose-1,6-bisphosphate ⇌ Glycerone-phosphate + Glyceraldehyde3-phosphate in the cytosol. D-fructose-1,6-bisphosphate D-glyceraldehyde-3-phosphate-lyase (glycerone-phosphate-forming) (EC 4.1.2.13), encoded by MCI6253983.1.
- Formaldehyde + GSH ⇌ S-(Hydroxymethyl)glutathione in the cytosol. S-(hydroxymethyl)glutathione synthase (EC 4.4.1.22), no gene assigned.

Subsystem: Methane metabolism